One subsystem of Carnobacterium_maltaromaticum_A35_bc79__testmultiplegenomes.RAST.fbamodel (TheMEMOLab/SalmonMicrobialGenomeAtlas_SMGA), a genome-scale metabolic model of Carnobacterium maltaromaticum: 7 reactions and 12 genes.
The model file names no subsystems; reactions are grouped by the subsystem or pathway that their identifiers have in BiGG, VMH, KEGG or MetaCyc, so a group may be only a fragment of its pathway.

reaction | equation | compartment | EC | gene rule | PMID
alpha,alpha-Trehalose:orthophosphate beta-D-glucosyltransferase | Phosphate + TRHL ⇌ D-Glucose + beta-D-Glucose 1-phosphate | cytosol_0 | 2.4.1.64 | Carnobacterium_maltaromaticum_A35_bc79__testmultiplegenomes.RAST.CDS.2865 or Carnobacterium_maltaromaticum_A35_bc79__testmultiplegenomes.RAST.CDS.2866 or Carnobacterium_maltaromaticum_A35_bc79__testmultiplegenomes.RAST.CDS.2867 | -
Maltose phosphate 1 beta D glucosyltransferase | Phosphate + Maltose ⇌ D-Glucose + beta-D-Glucose 1-phosphate | cytosol_0 | 2.4.1.8 | Carnobacterium_maltaromaticum_A35_bc79__testmultiplegenomes.RAST.CDS.2866 or Carnobacterium_maltaromaticum_A35_bc79__testmultiplegenomes.RAST.CDS.2867 or Carnobacterium_maltaromaticum_A35_bc79__testmultiplegenomes.RAST.CDS.2865 | -
alpha,alpha-Trehalose-6-phosphate phosphoglucohydrolase | H2O + Trehalose 6-phosphate ⇌ D-Glucose + D-glucose-6-phosphate | cytosol_0 | 3.2.1.122, 3.2.1.93 | Carnobacterium_maltaromaticum_A35_bc79__testmultiplegenomes.RAST.CDS.4277 | -
beta-D-Glucose 1-phosphate 1,6-phosphomutase | beta-D-Glucose 1-phosphate ⇌ beta-D-Glucose 6-phosphate | cytosol_0 | 5.4.2.6 | Carnobacterium_maltaromaticum_A35_bc79__testmultiplegenomes.RAST.CDS.2864 | -
Maltose-6'-phosphate 6-phosphoglucohydrolase | H2O + maltose-6-phosphate → D-Glucose + D-glucose-6-phosphate | cytosol_0 | 3.2.1.122 | Carnobacterium_maltaromaticum_A35_bc79__testmultiplegenomes.RAST.CDS.888 | -
cellobiose glucohydrolase | H2O + CELB → 2 D-Glucose | cytosol_0 | 3.2.1.21, 3.2.1.74 | Carnobacterium_maltaromaticum_A35_bc79__testmultiplegenomes.RAST.CDS.3975 or Carnobacterium_maltaromaticum_A35_bc79__testmultiplegenomes.RAST.CDS.3963 or Carnobacterium_maltaromaticum_A35_bc79__testmultiplegenomes.RAST.CDS.3964 or Carnobacterium_maltaromaticum_A35_bc79__testmultiplegenomes.RAST.CDS.2476 or Carnobacterium_maltaromaticum_A35_bc79__testmultiplegenomes.RAST.CDS.2475 or Carnobacterium_maltaromaticum_A35_bc79__testmultiplegenomes.RAST.CDS.503 | -
sucrose phosphate alpha D glucosyltransferase | Sucrose + Phosphate → D-Fructose + Glucose-1-phosphate | cytosol_0 | 2.4.1.7 | unknown gene | -

Genes: Carnobacterium_maltaromaticum_A35_bc79__testmultiplegenomes.RAST.CDS.2865, Carnobacterium_maltaromaticum_A35_bc79__testmultiplegenomes.RAST.CDS.2866, Carnobacterium_maltaromaticum_A35_bc79__testmultiplegenomes.RAST.CDS.2867, Carnobacterium_maltaromaticum_A35_bc79__testmultiplegenomes.RAST.CDS.2864, Carnobacterium_maltaromaticum_A35_bc79__testmultiplegenomes.RAST.CDS.4277, Carnobacterium_maltaromaticum_A35_bc79__testmultiplegenomes.RAST.CDS.888, Carnobacterium_maltaromaticum_A35_bc79__testmultiplegenomes.RAST.CDS.3975, Carnobacterium_maltaromaticum_A35_bc79__testmultiplegenomes.RAST.CDS.3963, Carnobacterium_maltaromaticum_A35_bc79__testmultiplegenomes.RAST.CDS.3964, Carnobacterium_maltaromaticum_A35_bc79__testmultiplegenomes.RAST.CDS.2476, Carnobacterium_maltaromaticum_A35_bc79__testmultiplegenomes.RAST.CDS.2475, Carnobacterium_maltaromaticum_A35_bc79__testmultiplegenomes.RAST.CDS.503

Subsystem: Starch and sucrose metabolism